One subsystem of Geobacter sulfurreducens PCA SEED model (ModelSEED/ProjectNotebooks), a genome-scale metabolic model of Geobacter sulfurreducens PCA: 9 reactions and 8 genes.

1. 1-Deoxy-D-xylulose-5-phosphate pyruvate-lyase (carboxylating), EC 2.2.1.7
   Pyruvate + H+ + Glyceraldehyde3-phosphate -> CO2 + 1-deoxy-D-xylulose5-phosphate  (cytosol)
   Genes: (peg.1752) or (peg.681)

2. 1-Deoxy-D-xylulose-5-phosphate isomeroreductase, EC 1.1.1.267
   NADP + 2-C-methyl-D-erythritol4-phosphate <-> NADPH + H+ + 1-deoxy-D-xylulose5-phosphate  (cytosol)
   Genes: peg.1902

3. isopentenyl-diphosphate:NAD(P)+ oxidoreductase, EC 1.17.1.2
   NADPH + H+ + 1-Hydroxy-2-methyl-2-butenyl 4-diphosphate -> H2O + NADP + Isopentenyldiphosphate  (cytosol)
   Genes: peg.2587

4. di-trans,poly-cis-Decaprenyl-diphosphate:isopentenyl-diphosphate, EC 2.5.1.31
   7 Isopentenyldiphosphate + trans,trans,cis-Geranylgeranyl diphosphate -> 7 PPi + Bactoprenyl diphosphate  (cytosol)
   Genes: peg.1904

5. Farnesyl diphosphate:Isopentenyl diphosphate farnesyl transferase, EC 2.5.1.-
   Isopentenyldiphosphate + Farnesyldiphosphate -> PPi + trans,trans,cis-Geranylgeranyl diphosphate  (cytosol)
   Genes: peg.1904

6. dimethyallyl diphosphate:NADP+ oxidoreductase, EC 1.17.1.2
   NADPH + H+ + 1-Hydroxy-2-methyl-2-butenyl 4-diphosphate -> H2O + NADP + DMAPP  (cytosol)
   Genes: peg.2587

7. CTP: 2-C-Methyl-D-erythritol 4-phosphate cytidylyltransferase, EC 2.7.7.60
   CTP + 2-C-methyl-D-erythritol4-phosphate <-> PPi + 4--cytidine5-diphospho-2-C-methyl-D-erythritol  (cytosol)
   Genes: peg.3346

8. ATP: 4-(Cytidine 5'-diphospho)-2-C-methyl-D-erythritol, EC 2.7.1.148
   ATP + 4--cytidine5-diphospho-2-C-methyl-D-erythritol <-> ADP + 2-phospho-4--cytidine5-diphospho-2-C-methyl-D-erythritol  (cytosol)
   Genes: peg.655

9. 2-Phospho-4-(cytidine 5'-diphospho)-2-C-methyl-D-erythritol, EC 4.6.1.12
   2-phospho-4--cytidine5-diphospho-2-C-methyl-D-erythritol <-> CMP + 2-C-methyl-D-erythritol2-4-cyclodiphosphate  (cytosol)
   Genes: peg.3345

Genes: peg.3345, peg.655, peg.1904, peg.1752, peg.681, peg.2587, peg.1902, peg.3346

Subsystem: Mevalonate Branch of Isoprenoid Biosynthesis